AGORA2 Streptococcus gallolyticus UCN34: Inositol phosphate metabolism
Organism: Streptococcus gallolyticus UCN34
6 reactions and 5 genes.

1. ATP:1D-Myo-Inositol-1, 3, 4, 6-Tetrakisphosphate 5-Phosphotransferase, EC 2.7.1.140
   ATP + myo-inositol 1,3,4,6-tetrakisphosphate(8-) -> ADP + H+ + myo-inositol 1,3,4,5,6-pentakisphosphate(10-)  (cytosol)
   Genes: FOC63_RS05055 [WP_009853315.1] or GALLO_RS01070

2. myo-Inositol-hexakisphosphate 6-phosphohydrolase
   H2O + myo-inositol hexakisphosphate(12-) <-> myo-inositol 1,3,4,5,6-pentakisphosphate(10-) + phosphate  (cytosol)
   Genes: GALLO_RS07630

3. Myo-Inositol 1-Phosphatase, EC 3.1.3.25
   H2O + 1D-myo-inositol 1-phosphate(2-) -> myo-inositol + phosphate  (cytosol)
   Genes: GALLO_RS06080

4. Myo-Inositol 3-Phosphatase, EC 3.1.3.25
   H2O + 1D-myo-inositol 3-phosphate(2-) -> myo-inositol + phosphate  (cytosol)
   Genes: GALLO_RS06080

5. Myo-Inositol 4-Phosphatase, EC 3.1.3.25
   H2O + 1D-myo-inositol 4-phosphate(2-) -> myo-inositol + phosphate  (cytosol)
   Genes: GALLO_RS06080

6. ATP:1-phosphatidyl-1D-myo-inositol-4-phosphate 5-phosphotransferase
   ATP + 1-phosphatidyl-1D-myo-inositol 4-phosphate(3-) <-> ADP + H+ + phosphatidylinositol 4,5-bisphosphate  (cytosol)
   Genes: WP_012962163.1

Genes: FOC63_RS05055, GALLO_RS01070, GALLO_RS06080, GALLO_RS07630, WP_012962163.1